Proline Synthesis in Flavobacterium johnsoniae UW101
Subsystem of Flavobacterium_johnsonia_johnsoniae_UW101_SEED_model (yw595/SEED), a genome-scale metabolic model of Flavobacterium johnsoniae UW101. It holds 5 reactions and 4 genes.

reaction | equation | compartment | EC | gene rule | PMID
rxn00179: ATP:L-glutamate 5-phosphotransferase | ATP + L-Glutamate + H+ <-> ADP + L-Glutamyl 5-phosphate | cytosol | 2.7.2.11 | peg.3407 | -
rxn02373: L-Glutamate-5-semialdehyde:NADP+ 5-oxidoreductase (phosphorylationg) | NADPH + L-Glutamyl 5-phosphate -> NADP + Phosphate + L-Glutamate5-semialdehyde | cytosol | 1.2.1.41 | peg.3408 | -
rxn00929: L-Proline:NAD+ 5-oxidoreductase | NAD + L-Proline <-> NADH + H+ + 1-Pyrroline-5-carboxylate | cytosol | 1.5.1.2 | peg.838 | -
rxn00931: L-Proline:NADP+ 5-oxidoreductase | NADP + L-Proline <-> NADPH + H+ + 1-Pyrroline-5-carboxylate | cytosol | 1.5.1.2 | peg.838 | -
rxn00184: L-Glutamate:NADP+ oxidoreductase (deaminating) | H2O + NADP + L-Glutamate <-> NADPH + NH3 + 2-Oxoglutarate + H+ | cytosol | 1.4.1.4 | peg.705 | -